One subsystem of Aliivibrio_salmonicida_A_A32_bc76_testmultiplegenomes (TheMEMOLab/SalmonMicrobialGenomeAtlas_SMGA), a genome-scale metabolic model of Aliivibrio salmonicida: 80 reactions and 51 genes.

reaction | equation | compartment | EC | gene rule | PMID
2,3-Cyclic UMP 3-nucleotidohydrolase | 2,3-cyclic UMP(1-) + Water → 3-UMP(2-) + proton | cytosol | - | Aliivibrio_salmonicida_A_A32_bc76__testmultiplegenomes.RAST.CDS.1097 or Aliivibrio_salmonicida_A_A32_bc76__testmultiplegenomes.RAST.CDS.1096 or Aliivibrio_salmonicida_A_A32_bc76__testmultiplegenomes.RAST.CDS.295 | -
2,3-Cyclic CMP 3-nucleotidohydrolase | 2,3-Cyclic CMP + Water → 3-cmp + proton | cytosol | - | Aliivibrio_salmonicida_A_A32_bc76__testmultiplegenomes.RAST.CDS.1096 or Aliivibrio_salmonicida_A_A32_bc76__testmultiplegenomes.RAST.CDS.1097 or Aliivibrio_salmonicida_A_A32_bc76__testmultiplegenomes.RAST.CDS.295 | -
2,3-Cyclic AMP 3-nucleotidohydrolase | 2,3-Cyclic AMP + Water → 3-AMP(2-) + proton | cytosol | - | Aliivibrio_salmonicida_A_A32_bc76__testmultiplegenomes.RAST.CDS.295 or Aliivibrio_salmonicida_A_A32_bc76__testmultiplegenomes.RAST.CDS.1097 or Aliivibrio_salmonicida_A_A32_bc76__testmultiplegenomes.RAST.CDS.1096 | -
2,3-Cyclic GMP 3-nucleotidohydrolase | 2,3-Cyclic GMP + Water → 3-GMP + proton | cytosol | - | Aliivibrio_salmonicida_A_A32_bc76__testmultiplegenomes.RAST.CDS.1096 or Aliivibrio_salmonicida_A_A32_bc76__testmultiplegenomes.RAST.CDS.1097 or Aliivibrio_salmonicida_A_A32_bc76__testmultiplegenomes.RAST.CDS.295 | -
Adenylate Kinase | AMP + ATP ⇌ 2 ADP | cytosol | 2.7.4.3 | Aliivibrio_salmonicida_A_A32_bc76__testmultiplegenomes.RAST.CDS.798 | -
adenylate kinase (Inorganic triphosphate) | AMP + triphosphate(5-) ⇌ ADP + Diphosphate | cytosol | 2.7.4.3 | Aliivibrio_salmonicida_A_A32_bc76__testmultiplegenomes.RAST.CDS.798 | -
Adenylate Cyclase | ATP → 3,5-cyclic AMP(1-) + Diphosphate | cytosol | 4.6.1.1 | Aliivibrio_salmonicida_A_A32_bc76__testmultiplegenomes.RAST.CDS.58 | -
3, 5-Cyclic-Nucleotide Phosphodiesterase | 3,5-cyclic AMP(1-) + Water → AMP + proton | cytosol | 3.1.4.17, 3.1.4.53 | Aliivibrio_salmonicida_A_A32_bc76__testmultiplegenomes.RAST.CDS.1486 or Aliivibrio_salmonicida_A_A32_bc76__testmultiplegenomes.RAST.CDS.2499 | -
ADPribose Diphosphatase | ADPribose + Water → AMP + 2 proton + alpha-D-Ribose 5-phosphate | cytosol | 3.6.1.13 | Aliivibrio_salmonicida_A_A32_bc76__testmultiplegenomes.RAST.CDS.2501 | -
Ap4A hydrolase | P(1),P(4)-bis(5-adenosyl) tetraphosphate(4-) + Water → 2 ADP + 2 proton | cytosol | 3.6.1.41 | Aliivibrio_salmonicida_A_A32_bc76__testmultiplegenomes.RAST.CDS.251 | -
3, 5-Bisphosphate Nucleotidase | Water + adenosine 3,5-bismonophosphate(4-) → AMP + hydrogenphosphate | cytosol | 3.1.3.7, 3.1.3.97 | Aliivibrio_salmonicida_A_A32_bc76__testmultiplegenomes.RAST.CDS.2720 | -
CMP nucleosidase | CMP + Water → cytosine + alpha-D-Ribose 5-phosphate | cytosol | 3.2.2.10 | Aliivibrio_salmonicida_A_A32_bc76__testmultiplegenomes.RAST.CDS.581 or Aliivibrio_salmonicida_A_A32_bc76__testmultiplegenomes.RAST.CDS.582 | -
ATPcytidine 5-Phosphotransferase | ATP + Cytidine → ADP + CMP + proton | cytosol | 2.7.1.213, 2.7.1.48 | Aliivibrio_salmonicida_A_A32_bc76__testmultiplegenomes.RAST.CDS.2012 | -
cytidine kinase (GTP) | Cytidine + GTP → CMP + GDP + proton | cytosol | 2.7.1.213, 2.7.1.48 | Aliivibrio_salmonicida_A_A32_bc76__testmultiplegenomes.RAST.CDS.2012 | -
Cytidylate Kinase (CMP) | ATP + CMP ⇌ ADP + CDP | cytosol | 2.7.4.14, 2.7.4.25 | Aliivibrio_salmonicida_A_A32_bc76__testmultiplegenomes.RAST.CDS.2021 | -
Nucleoside-Diphosphate Kinase (ATP:CDP) | ATP + CDP ⇌ ADP + CTP | cytosol | 2.7.4.6 | Aliivibrio_salmonicida_A_A32_bc76__testmultiplegenomes.RAST.CDS.615 | -
Nucleoside triphosphate pyrophosphorylase (ctp) | CTP + Water → CMP + proton + Diphosphate | cytosol | 3.6.1.65, 3.6.1.8, 3.6.1.9 | Aliivibrio_salmonicida_A_A32_bc76__testmultiplegenomes.RAST.CDS.2350 | -
ribonucleoside-triphosphate reductase (CTP) | CTP + Reduced thioredoxin → dCTP + Water + Oxidized thioredoxin | cytosol | 1.17.4.2 | Aliivibrio_salmonicida_A_A32_bc76__testmultiplegenomes.RAST.CDS.2886 | -
Nucleoside-Diphosphate Kinase (ATP:dCDP) | ATP + dCDP ⇌ ADP + dCTP | cytosol | 2.7.4.6 | Aliivibrio_salmonicida_A_A32_bc76__testmultiplegenomes.RAST.CDS.615 | -
Ribonucleoside-Diphosphate Reductase (CDP) | CDP + Reduced thioredoxin → dCDP + Water + Oxidized thioredoxin | cytosol | 1.17.4.1 | Aliivibrio_salmonicida_A_A32_bc76__testmultiplegenomes.RAST.CDS.1555 or Aliivibrio_salmonicida_A_A32_bc76__testmultiplegenomes.RAST.CDS.1554 | -
Cytidylate Kinase (dCMP) | ATP + dCMP ⇌ ADP + dCDP | cytosol | 2.7.4.13, 2.7.4.14, 2.7.4.25 | Aliivibrio_salmonicida_A_A32_bc76__testmultiplegenomes.RAST.CDS.2021 | -
ribonucleoside-diphosphate reductase (CDP) (glutaredoxin) | CDP + glutaredoxin (reduced) → dCDP + glutaredoxin (oxidized) + Water | cytosol | - | Aliivibrio_salmonicida_A_A32_bc76__testmultiplegenomes.RAST.CDS.1912 or Aliivibrio_salmonicida_A_A32_bc76__testmultiplegenomes.RAST.CDS.999 | -
Deoxyuridine Kinase (ATP:Deoxyuridine) | ATP + Deoxyuridine → ADP + dUMP + proton | cytosol | 2.7.1.145, 2.7.1.21 | Aliivibrio_salmonicida_A_A32_bc76__testmultiplegenomes.RAST.CDS.980 | -
Thymidylate Synthase | dUMP + 5,10-Methylenetetrahydrofolate → 7,8-Dihydrofolate + dTMP | cytosol | 2.1.1.45 | Aliivibrio_salmonicida_A_A32_bc76__testmultiplegenomes.RAST.CDS.453 | -
DTMP Kinase | ATP + dTMP → ADP + dTDP | cytosol | 2.7.4.12, 2.7.4.13, 2.7.4.9 | Aliivibrio_salmonicida_A_A32_bc76__testmultiplegenomes.RAST.CDS.1994 | -
Nucleoside-Diphosphate Kinase (ATP:dTDP) | ATP + dTDP ⇌ ADP + dTTP | cytosol | 2.7.4.6 | Aliivibrio_salmonicida_A_A32_bc76__testmultiplegenomes.RAST.CDS.615 | -
Nucleoside triphosphate pyrophosphorylase (dttp) | dTTP + Water → dTMP + proton + Diphosphate | cytosol | 3.6.1.19, 3.6.1.9 | Aliivibrio_salmonicida_A_A32_bc76__testmultiplegenomes.RAST.CDS.2350 | -
ATP:dUMP Phosphotransferase | ATP + dUMP ⇌ ADP + dUDP | cytosol | - | Aliivibrio_salmonicida_A_A32_bc76__testmultiplegenomes.RAST.CDS.1994 | -
Nucleoside-Diphosphate Kinase (ATP:dUDP) | ATP + dUDP ⇌ ADP + dUTP | cytosol | 2.7.4.6 | Aliivibrio_salmonicida_A_A32_bc76__testmultiplegenomes.RAST.CDS.615 | -
Deoxyuridine Phosphorylase | Deoxyuridine + hydrogenphosphate ⇌ 2-Deoxy-D-ribose 1-phosphate + uracil | cytosol | 2.4.2.1, 2.4.2.2, 2.4.2.3 | Aliivibrio_salmonicida_A_A32_bc76__testmultiplegenomes.RAST.CDS.3539 or Aliivibrio_salmonicida_A_A32_bc76__testmultiplegenomes.RAST.CDS.506 | -
Gp4G hydrolase | P1,P4-Bis(5-guanosyl) tetraphosphate + Water → 2 GDP + 2 proton | cytosol | - | Aliivibrio_salmonicida_A_A32_bc76__testmultiplegenomes.RAST.CDS.251 | -
guanosine-5-triphosphate,3-diphosphate diphosphatase | Guanosine 3-diphosphate 5-triphosphate + Water → proton + hydrogenphosphate + Guanosine 3,5-bis(diphosphate) | cytosol | 3.6.1.11, 3.6.1.40 | Aliivibrio_salmonicida_A_A32_bc76__testmultiplegenomes.RAST.CDS.45 | -
guanosine-3,5-bis(diphosphate) 3-diphosphatase | Water + Guanosine 3,5-bis(diphosphate) → GDP + Diphosphate | cytosol | 3.1.7.2 | Aliivibrio_salmonicida_A_A32_bc76__testmultiplegenomes.RAST.CDS.96 | -
Nucleoside-Diphosphate Kinase (ATP:GDP) | ATP + GDP ⇌ ADP + GTP | cytosol | 2.7.4.6 | Aliivibrio_salmonicida_A_A32_bc76__testmultiplegenomes.RAST.CDS.615 | -
Nucleoside-Diphosphate Kinase (ATP:DIDP) | ATP + dIDP ⇌ ADP + dITP(4-) | cytosol | 2.7.4.6 | Aliivibrio_salmonicida_A_A32_bc76__testmultiplegenomes.RAST.CDS.615 | -
Nucleoside Triphosphate Pyrophosphorylase (dITP) | dITP(4-) + Water → 2-deoxyinosine 5-phosphate(2-) + proton + Diphosphate | cytosol | 3.6.1.-, 3.6.1.66 | Aliivibrio_salmonicida_A_A32_bc76__testmultiplegenomes.RAST.CDS.417 | -
Nucleoside-Diphosphate Kinase (ATP:UDP) | ATP + UDP ⇌ ADP + UTP | cytosol | 2.7.4.6 | Aliivibrio_salmonicida_A_A32_bc76__testmultiplegenomes.RAST.CDS.615 | -
CTP Synthase (NH3) | ATP + Ammonium + UTP → ADP + CTP + 2 proton + hydrogenphosphate | cytosol | 6.3.4.2 | Aliivibrio_salmonicida_A_A32_bc76__testmultiplegenomes.RAST.CDS.2349 | -
UTPcytidine 5-phosphotransferase | Cytidine + UTP → CMP + proton + UDP | cytosol | - | Aliivibrio_salmonicida_A_A32_bc76__testmultiplegenomes.RAST.CDS.2012 | -
Nucleoside triphosphate pyrophosphorylase (utp) | Water + UTP → proton + Diphosphate + UMP | cytosol | 3.6.1.8, 3.6.1.9 | Aliivibrio_salmonicida_A_A32_bc76__testmultiplegenomes.RAST.CDS.2350 | -
UMP Kinase | ATP + UMP ⇌ ADP + UDP | cytosol | 2.7.4.14, 2.7.4.22, 2.7.4.4 | Aliivibrio_salmonicida_A_A32_bc76__testmultiplegenomes.RAST.CDS.2247 | -
ribonucleoside-triphosphate reductase (UTP) | Reduced thioredoxin + UTP → dUTP + Water + Oxidized thioredoxin | cytosol | 1.17.4.2 | Aliivibrio_salmonicida_A_A32_bc76__testmultiplegenomes.RAST.CDS.2886 | -
5-Nucleotidase (dAMP) | dAMP(2-) + Water → 2-deoxyadenosine + hydrogenphosphate | cytosol | 3.1.3.5, 3.1.3.89 | (Aliivibrio_salmonicida_A_A32_bc76__testmultiplegenomes.RAST.CDS.787 or Aliivibrio_salmonicida_A_A32_bc76__testmultiplegenomes.RAST.CDS.1097 or Aliivibrio_salmonicida_A_A32_bc76__testmultiplegenomes.RAST.CDS.1096 or Aliivibrio_salmonicida_A_A32_bc76__testmultiplegenomes.RAST.CDS.3546) or Aliivibrio_salmonicida_A_A32_bc76__testmultiplegenomes.RAST.CDS.2343 or (Aliivibrio_salmonicida_A_A32_bc76__testmultiplegenomes.RAST.CDS.2343 or Aliivibrio_salmonicida_A_A32_bc76__testmultiplegenomes.RAST.CDS.45) | -
Deoxyadenosine Deaminase | 2-deoxyadenosine + Water + proton → Deoxyinosine + Ammonium | cytosol | 3.5.4.4 | Aliivibrio_salmonicida_A_A32_bc76__testmultiplegenomes.RAST.CDS.85 | -
5-Nucleotidase (AMP) | AMP + Water → Adenosine + hydrogenphosphate | cytosol | 3.1.3.5 | Aliivibrio_salmonicida_A_A32_bc76__testmultiplegenomes.RAST.CDS.2343 or (Aliivibrio_salmonicida_A_A32_bc76__testmultiplegenomes.RAST.CDS.1097 or Aliivibrio_salmonicida_A_A32_bc76__testmultiplegenomes.RAST.CDS.1096 or Aliivibrio_salmonicida_A_A32_bc76__testmultiplegenomes.RAST.CDS.3546 or Aliivibrio_salmonicida_A_A32_bc76__testmultiplegenomes.RAST.CDS.787) | -
Purine-Nucleoside Phosphorylase (Adenosine) | Adenosine + hydrogenphosphate ⇌ Adenine + alpha-D-Ribose 1-phosphate | cytosol | 2.4.2.1 | Aliivibrio_salmonicida_A_A32_bc76__testmultiplegenomes.RAST.CDS.506 or Aliivibrio_salmonicida_A_A32_bc76__testmultiplegenomes.RAST.CDS.3539 | -
Purine-Nucleoside Phosphorylase (Xanthosine) | hydrogenphosphate + xanthosine ⇌ alpha-D-Ribose 1-phosphate + Xanthine | cytosol | 2.4.2.-, 2.4.2.1 | Aliivibrio_salmonicida_A_A32_bc76__testmultiplegenomes.RAST.CDS.3539 or Aliivibrio_salmonicida_A_A32_bc76__testmultiplegenomes.RAST.CDS.506 | -
nucleoside-triphosphatase (XTP) | Water + XTP → proton + hydrogenphosphate + XDP | cytosol | 3.6.1 | Aliivibrio_salmonicida_A_A32_bc76__testmultiplegenomes.RAST.CDS.545 | -
nucleoside-triphosphatase (GTP) | GTP + Water → GDP + proton + hydrogenphosphate | cytosol | 3.6.1.15, 3.6.1.5, 3.6.5.1 | Aliivibrio_salmonicida_A_A32_bc76__testmultiplegenomes.RAST.CDS.4080 or Aliivibrio_salmonicida_A_A32_bc76__testmultiplegenomes.RAST.CDS.2599 | -
Nucleoside Triphosphate Pyrophosphorylase (XTP) | Water + XTP → proton + Diphosphate + Xanthosine 5-phosphate | cytosol | 3.6.1.-, 3.6.1.66 | Aliivibrio_salmonicida_A_A32_bc76__testmultiplegenomes.RAST.CDS.417 | -
GMP Synthase | ATP + L-glutamine + Water + Xanthosine 5-phosphate → AMP + L-glutamate + GMP + 2 proton + Diphosphate | cytosol | 6.3.5.2 | Aliivibrio_salmonicida_A_A32_bc76__testmultiplegenomes.RAST.CDS.628 or Aliivibrio_salmonicida_A_A32_bc76__testmultiplegenomes.RAST.CDS.628 | -
Guanylate Kinase (GMP:ATP) | ATP + GMP ⇌ ADP + GDP | cytosol | 2.7.4.8 | Aliivibrio_salmonicida_A_A32_bc76__testmultiplegenomes.RAST.CDS.98 | -
guanylate kinase (GMPdATP) | dATP + GMP ⇌ dADP + GDP | cytosol | 2.7.4.8 | Aliivibrio_salmonicida_A_A32_bc76__testmultiplegenomes.RAST.CDS.98 | -
Nucleoside-Diphosphate Kinase (ATP:dADP) | ATP + dADP ⇌ ADP + dATP | cytosol | 2.7.4.6 | Aliivibrio_salmonicida_A_A32_bc76__testmultiplegenomes.RAST.CDS.615 | -
ATP:AMP Phosphotransferase Ec:2.7.4.11 | ATP + dAMP(2-) ⇌ ADP + dADP | cytosol | - | Aliivibrio_salmonicida_A_A32_bc76__testmultiplegenomes.RAST.CDS.798 | -
GMP Reductase | GMP + 2 proton + Nicotinamide adenine dinucleotide phosphate - reduced → IMP + Nicotinamide adenine dinucleotide phosphate + Ammonium | cytosol | 1.7.1.7 | Aliivibrio_salmonicida_A_A32_bc76__testmultiplegenomes.RAST.CDS.3473 | -
Adenylosuccinate Synthase | L-aspartate + GTP + IMP → N6-(1,2-Dicarboxyethyl)-AMP + GDP + 2 proton + hydrogenphosphate | cytosol | 6.3.4.4 | Aliivibrio_salmonicida_A_A32_bc76__testmultiplegenomes.RAST.CDS.2587 or Aliivibrio_salmonicida_A_A32_bc76__testmultiplegenomes.RAST.CDS.1708 | -
IMP Dehydrogenase | Water + IMP + Nicotinamide adenine dinucleotide → proton + Nicotinamide adenine dinucleotide - reduced + Xanthosine 5-phosphate | cytosol | 1.1.1.205 | Aliivibrio_salmonicida_A_A32_bc76__testmultiplegenomes.RAST.CDS.627 | -
5-Nucleotidase (XMP) | Water + Xanthosine 5-phosphate → hydrogenphosphate + xanthosine | cytosol | 3.1.3.5 | Aliivibrio_salmonicida_A_A32_bc76__testmultiplegenomes.RAST.CDS.2343 or (Aliivibrio_salmonicida_A_A32_bc76__testmultiplegenomes.RAST.CDS.1096 or Aliivibrio_salmonicida_A_A32_bc76__testmultiplegenomes.RAST.CDS.1097 or Aliivibrio_salmonicida_A_A32_bc76__testmultiplegenomes.RAST.CDS.3546 or Aliivibrio_salmonicida_A_A32_bc76__testmultiplegenomes.RAST.CDS.787) or (Aliivibrio_salmonicida_A_A32_bc76__testmultiplegenomes.RAST.CDS.45 or Aliivibrio_salmonicida_A_A32_bc76__testmultiplegenomes.RAST.CDS.2343) | -
5-Nucleotidase (GMP) | GMP + Water → Guanosine + hydrogenphosphate | cytosol | 3.1.3.5 | Aliivibrio_salmonicida_A_A32_bc76__testmultiplegenomes.RAST.CDS.2343 or (Aliivibrio_salmonicida_A_A32_bc76__testmultiplegenomes.RAST.CDS.3546 or Aliivibrio_salmonicida_A_A32_bc76__testmultiplegenomes.RAST.CDS.1097 or Aliivibrio_salmonicida_A_A32_bc76__testmultiplegenomes.RAST.CDS.1096 or Aliivibrio_salmonicida_A_A32_bc76__testmultiplegenomes.RAST.CDS.787) or (Aliivibrio_salmonicida_A_A32_bc76__testmultiplegenomes.RAST.CDS.2343 or Aliivibrio_salmonicida_A_A32_bc76__testmultiplegenomes.RAST.CDS.45) | -
guanosine kinase | ATP + Guanosine → ADP + GMP + proton | cytosol | 2.7.1.73 | Aliivibrio_salmonicida_A_A32_bc76__testmultiplegenomes.RAST.CDS.1891 or Aliivibrio_salmonicida_A_A32_bc76__testmultiplegenomes.RAST.CDS.3474 | -
Nucleoside triphosphate pyrophosphorylase (atp) | ATP + Water → AMP + proton + Diphosphate | cytosol | 3.6.1.8, 3.6.1.9 | Aliivibrio_salmonicida_A_A32_bc76__testmultiplegenomes.RAST.CDS.2350 | -
Ribonucleoside-Diphosphate Reductase (ADP) | ADP + Reduced thioredoxin → dADP + Water + Oxidized thioredoxin | cytosol | 1.17.4.1 | Aliivibrio_salmonicida_A_A32_bc76__testmultiplegenomes.RAST.CDS.1555 or Aliivibrio_salmonicida_A_A32_bc76__testmultiplegenomes.RAST.CDS.1554 | -
ribonucleoside-diphosphate reductase (ADP) (glutaredoxin) | ADP + glutaredoxin (reduced) → dADP + glutaredoxin (oxidized) + Water | cytosol | - | Aliivibrio_salmonicida_A_A32_bc76__testmultiplegenomes.RAST.CDS.999 or Aliivibrio_salmonicida_A_A32_bc76__testmultiplegenomes.RAST.CDS.1912 | -
Ribonucleoside-Diphosphate Reductase (GDP) | GDP + Reduced thioredoxin → dGDP + Water + Oxidized thioredoxin | cytosol | 1.17.4.1 | (Aliivibrio_salmonicida_A_A32_bc76__testmultiplegenomes.RAST.CDS.4272 or Aliivibrio_salmonicida_A_A32_bc76__testmultiplegenomes.RAST.CDS.47) or Aliivibrio_salmonicida_A_A32_bc76__testmultiplegenomes.RAST.CDS.1555 or Aliivibrio_salmonicida_A_A32_bc76__testmultiplegenomes.RAST.CDS.1554 | -
Deoxyguanylate Kinase (dGMP:ATP) | ATP + dGMP ⇌ ADP + dGDP | cytosol | 2.7.4.12, 2.7.4.13, 2.7.4.8 | Aliivibrio_salmonicida_A_A32_bc76__testmultiplegenomes.RAST.CDS.98 | -
Nucleoside-Diphosphate Kinase (ATP:dGDP) | ATP + dGDP ⇌ ADP + dGTP | cytosol | 2.7.4.6 | Aliivibrio_salmonicida_A_A32_bc76__testmultiplegenomes.RAST.CDS.615 | -
Nucleoside triphosphate pyrophosphorylase (dgtp) | dGTP + Water → dGMP + proton + Diphosphate | cytosol | 3.6.1.-, 3.6.1.19, 3.6.1.9 | Aliivibrio_salmonicida_A_A32_bc76__testmultiplegenomes.RAST.CDS.2350 | -
5-Nucleotidase (dGMP) | dGMP + Water → Deoxyguanosine + hydrogenphosphate | cytosol | 3.1.3.5, 3.1.3.89 | (Aliivibrio_salmonicida_A_A32_bc76__testmultiplegenomes.RAST.CDS.45 or Aliivibrio_salmonicida_A_A32_bc76__testmultiplegenomes.RAST.CDS.2343) or Aliivibrio_salmonicida_A_A32_bc76__testmultiplegenomes.RAST.CDS.2343 or (Aliivibrio_salmonicida_A_A32_bc76__testmultiplegenomes.RAST.CDS.3546 or Aliivibrio_salmonicida_A_A32_bc76__testmultiplegenomes.RAST.CDS.1097 or Aliivibrio_salmonicida_A_A32_bc76__testmultiplegenomes.RAST.CDS.1096 or Aliivibrio_salmonicida_A_A32_bc76__testmultiplegenomes.RAST.CDS.787) | -
Ribonucleoside-Diphosphate Reductase (UDP) | Reduced thioredoxin + UDP → dUDP + Water + Oxidized thioredoxin | cytosol | 1.17.4.1 | Aliivibrio_salmonicida_A_A32_bc76__testmultiplegenomes.RAST.CDS.1555 or Aliivibrio_salmonicida_A_A32_bc76__testmultiplegenomes.RAST.CDS.1554 | -
ribonucleoside-diphosphate reductase (UDP) (glutaredoxin) | glutaredoxin (reduced) + UDP → dUDP + glutaredoxin (oxidized) + Water | cytosol | - | Aliivibrio_salmonicida_A_A32_bc76__testmultiplegenomes.RAST.CDS.999 or Aliivibrio_salmonicida_A_A32_bc76__testmultiplegenomes.RAST.CDS.1912 | -
ribonucleoside-triphosphate reductase (ATP) | ATP + Reduced thioredoxin → dATP + Water + Oxidized thioredoxin | cytosol | 1.17.4.2 | Aliivibrio_salmonicida_A_A32_bc76__testmultiplegenomes.RAST.CDS.2886 | -
ribonucleoside-triphosphate reductase (GTP) | GTP + Reduced thioredoxin → dGTP + Water + Oxidized thioredoxin | cytosol | 1.17.4.2 | Aliivibrio_salmonicida_A_A32_bc76__testmultiplegenomes.RAST.CDS.2886 | -
Sulfate Adenylyltransferase | ATP + proton + sulfate → 5-adenylyl sulfate(2-) + Diphosphate | cytosol | 2.7.7.4 | Aliivibrio_salmonicida_A_A32_bc76__testmultiplegenomes.RAST.CDS.296 or Aliivibrio_salmonicida_A_A32_bc76__testmultiplegenomes.RAST.CDS.297 | -
Adenylyl-Sulfate Kinase | 5-adenylyl sulfate(2-) + ATP → ADP + proton + Phosphoadenosine phosphosulfate | cytosol | 2.7.1.25 | Aliivibrio_salmonicida_A_A32_bc76__testmultiplegenomes.RAST.CDS.299 | -
Thymidine Kinase (ATP:Thymidine) | ATP + Thymidine → ADP + dTMP + proton | cytosol | 2.7.1.145, 2.7.1.21 | Aliivibrio_salmonicida_A_A32_bc76__testmultiplegenomes.RAST.CDS.980 | -
ITPcytidine 5-phosphotransferase | Cytidine + ITP(3-) → CMP + proton + IDP(3-) | cytosol | - | Aliivibrio_salmonicida_A_A32_bc76__testmultiplegenomes.RAST.CDS.2012 | -
Nucleoside-Diphosphate Kinase (ATP:IDP) | ATP + IDP(3-) ⇌ ADP + ITP(3-) | cytosol | 2.7.4.6 | Aliivibrio_salmonicida_A_A32_bc76__testmultiplegenomes.RAST.CDS.615 | -
nucleoside-triphosphatase (ITP) | Water + ITP(3-) → proton + IDP(3-) + hydrogenphosphate | cytosol | 3.6.1, 3.6.1.5 | Aliivibrio_salmonicida_A_A32_bc76__testmultiplegenomes.RAST.CDS.545 | -
Nucleoside Triphosphate Pyrophosphorylase (ITP) | Water + ITP(3-) → proton + IMP + Diphosphate | cytosol | 3.6.1.-, 3.6.1.8, 3.6.1.9 | Aliivibrio_salmonicida_A_A32_bc76__testmultiplegenomes.RAST.CDS.417 | -

Subsystem: Nucleotide interconversion